One subsystem of 747.973 (emmamglass/PATHGENN), a genome-scale metabolic model of Pasteurella multocida: 8 reactions and 8 genes.
The model file names no subsystems; reactions are grouped by the subsystem or pathway that their identifiers have in BiGG, VMH, KEGG or MetaCyc, so a group may be only a fragment of its pathway.
The model names genes by KEGG entries, such as wma:WM2015_1462. These are probably homologs, not this organism's own genes.

- 2-Oxoadipate + NAD + CoA <-> Glutaryl-CoA + NADH + CO2 in the cytosol. 2-Oxoadipate Dehydrogenase Complex (EC 1.2.4.2, 1.8.1.4, 2.3.1.61), encoded by pdag:4362423_00900.
- 2 3-Hydroxyanthranilate + 4 O2 -> 2 O2- + Cinnavalininate + 2 H2O2 + 2 H+ in the cytosol. Hydorogen-peroxide:hydrogen-peroxide oxidoreductase (EC 1.11.1.21, 1.11.1.6), encoded by pdag:4362423_01334.
- o-Aminomuconate + H2O -> 4-Oxalocrotonate + NH3 in the cytosol. 2-Aminomuconate Aminohydrolase (EC 3.5.99.5), encoded by wma:WM2015_1462 or prn:BW723_00745 or sufl:FIL70_14010.
- Indole-3-acetamide + H2O -> Indoleacetate + NH3 in the cytosol. Indole Acetamide Hydrolase (EC 3.5.1.4), encoded by lagg:B0E33_10030.
- L-Tryptophan + H2O <-> indol + NH3 + Pyruvate in the cytosol. L-Tryptophan Indole-Lyase (Deaminating; Pyruvate-Forming) (EC 4.1.99.1), encoded by pdag:4362423_01740.
- N-Formylkynurenine + H2O <-> L-Kynurenine + Formate + H+ in the cytosol. Arylformamidase (EC 3.5.1.9), encoded by smu:SMU_1172c.
- 5-Hydroxy-N-formylkynurenine + H2O <-> 5-Hydroxykynurenine + Formate + H+ in the cytosol. Aryl-formylamine amidohydrolase (EC 3.5.1.9), encoded by smu:SMU_1172c.
- Formylanthranilate + H2O <-> Formate + H+ + Anthranilate in the cytosol. N-Formylanthranilate amidohydrolase (EC 3.5.1.9), encoded by smu:SMU_1172c.

Genes: pdag:4362423_00900, pdag:4362423_01334, wma:WM2015_1462, prn:BW723_00745, sufl:FIL70_14010, lagg:B0E33_10030, pdag:4362423_01740, smu:SMU_1172c

Subsystem: Tryptophan metabolism